# Biosynthesis of various alkaloids - Burkholderia sp. JP2-270
KEGG pathway burk00996
Organism: Burkholderia sp. JP2-270 (Prokaryotes > Bacteria > Betaproteobacteria > Burkholderia)
Projected from a reference pathway through KEGG orthologs, so not all of it need apply to this organism.
Class: Metabolism > Biosynthesis of other secondary metabolites

Reactions:
  Feruloyl-CoA => 4-Hydroxy-3-methoxyphenyl-beta-hydroxypropanoyl-CoA. Feruloyl-CoA + H2O <=> 4-Hydroxy-3-methoxyphenyl-beta-hydroxypropanoyl-CoA (R05772, EC 4.1.2.61). Catalysed by feruloyl-CoA hydratase/lyase: DM992_25725.
  4-Hydroxy-3-methoxyphenyl-beta-hydroxypropanoyl-CoA <=> 4-Hydroxy-3-methoxy-benzaldehyde + Acetyl-CoA (R05773, EC 4.1.2.61). Catalysed by feruloyl-CoA hydratase/lyase: DM992_25725.
